Glycolysis/Gluconeogenesis in Escherichia coli str. K-12 substr. MG1655
Subsystem of model_irr (antoniofranky/COCOA.jl), a genome-scale metabolic model of Escherichia coli str. K-12 substr. MG1655. It holds 29 reactions and 32 genes.

1. glycogen debranching enzyme (bglycogen -> glycogen), EC 2.4.1.18
   branching glycogen → Glycogen  (cytosol)
   Genes: glgX [b3431]

2. 1,4-alpha-glucan branching enzyme (glycogen -> bglycogen), EC 2.4.1.18
   Glycogen → branching glycogen  (cytosol)
   Genes: glgB [b3432]

3. glycogen phosphorylase, EC 2.4.1.1
   branching glycogen + Phosphate → D-Glucose 1-phosphate  (cytosol)
   Genes: malP [b3417] or glgP [b3428]

4. glucose-1-phosphate adenylyltransferase, EC 2.7.7.27
   ATP + D-Glucose 1-phosphate + H+ → ADPglucose + Diphosphate  (cytosol)
   Genes: glgC [b3430]

5. glycogen synthase (ADPGlc), EC 2.4.1.21
   ADPglucose → ADP + Glycogen + H+  (cytosol)
   Genes: glgA [b3429]

6. glycogen phosphorylase, EC 2.4.1.1
   Glycogen + Phosphate → D-Glucose 1-phosphate  (cytosol)
   Genes: glgP [b3428] or malP [b3417]

7. glyceraldehyde-3-phosphate dehydrogenase, EC 1.2.1.12
   3-Phospho-D-glyceroyl phosphate + H+ + Nicotinamide adenine dinucleotide - reduced → Glyceraldehyde 3-phosphate + Nicotinamide adenine dinucleotide + Phosphate  (cytosol)
   Genes: gapA [b1779]

8. triose-phosphate isomerase, EC 5.3.1.1
   Glyceraldehyde 3-phosphate → Dihydroxyacetone phosphate  (cytosol)
   Genes: tpiA [b3919]

9. fructose-bisphosphate aldolase, EC 4.1.2.13
   Dihydroxyacetone phosphate + Glyceraldehyde 3-phosphate → D-Fructose 1,6-bisphosphate  (cytosol)
   Genes: fbaB [b2097] or ydjI [b1773] or fbaA [b2925]

10. fructose-bisphosphatase, EC 3.1.3.11
   D-Fructose 1,6-bisphosphate + H2O → D-Fructose 6-phosphate + Phosphate  (cytosol)
   Genes: glpX [b3925] or fbp [b4232] or yggF [b2930]

11. phosphofructokinase, EC 2.7.1.11
   ATP + D-Fructose 6-phosphate → ADP + D-Fructose 1,6-bisphosphate + H+  (cytosol)
   Genes: pfkA [b3916] or pfkB [b1723]

12. fructose-bisphosphate aldolase, EC 4.1.2.13
   D-Fructose 1,6-bisphosphate → Dihydroxyacetone phosphate + Glyceraldehyde 3-phosphate  (cytosol)
   Genes: fbaB [b2097] or ydjI [b1773] or fbaA [b2925]

13. triose-phosphate isomerase, EC 5.3.1.1
   Dihydroxyacetone phosphate → Glyceraldehyde 3-phosphate  (cytosol)
   Genes: tpiA [b3919]

14. fructose 6-phosphate aldolase, EC 4.1.2
   Dihydroxyacetone + Glyceraldehyde 3-phosphate → D-Fructose 6-phosphate  (cytosol)
   Genes: fsaA [b0825] or fsaB [b3946]

15. fructose 6-phosphate aldolase, EC 4.1.2
   D-Fructose 6-phosphate → Dihydroxyacetone + Glyceraldehyde 3-phosphate  (cytosol)
   Genes: fsaA [b0825] or fsaB [b3946]

16. glyceraldehyde-3-phosphate dehydrogenase, EC 1.2.1.12
   Glyceraldehyde 3-phosphate + Nicotinamide adenine dinucleotide + Phosphate → 3-Phospho-D-glyceroyl phosphate + H+ + Nicotinamide adenine dinucleotide - reduced  (cytosol)
   Genes: gapA [b1779]

17. phosphoglycerate kinase, EC 2.7.2.3
   3-Phospho-D-glyceroyl phosphate + ADP → 3-Phospho-D-glycerate + ATP  (cytosol)
   Genes: pgk [b2926]

18. phosphoglycerate mutase, EC 5.4.2.1
   3-Phospho-D-glycerate → D-Glycerate 2-phosphate  (cytosol)
   Genes: gpmM [b3612] or ytjC [b4395] or gpmA [b0755]

19. enolase, EC 4.2.1.11
   D-Glycerate 2-phosphate → H2O + Phosphoenolpyruvate  (cytosol)
   Genes: eno [b2779]

20. pyruvate kinase, EC 2.7.1.40
   ADP + H+ + Phosphoenolpyruvate → ATP + Pyruvate  (cytosol)
   Genes: pykA [b1854] or pykF [b1676]

21. phosphoenolpyruvate synthase, EC 2.7.9.2
   ATP + H2O + Pyruvate → AMP + 2 H+ + Phosphoenolpyruvate + Phosphate  (cytosol)
   Genes: ppsA [b1702]

22. enolase, EC 4.2.1.11
   H2O + Phosphoenolpyruvate → D-Glycerate 2-phosphate  (cytosol)
   Genes: eno [b2779]

23. phosphoglycerate mutase, EC 5.4.2.1
   D-Glycerate 2-phosphate → 3-Phospho-D-glycerate  (cytosol)
   Genes: gpmM [b3612] or ytjC [b4395] or gpmA [b0755]

24. phosphoglycerate kinase, EC 2.7.2.3
   3-Phospho-D-glycerate + ATP → 3-Phospho-D-glyceroyl phosphate + ADP  (cytosol)
   Genes: pgk [b2926]

25. pyruvate dehydrogenase, EC 1.2.1, 1.2.1.51, 1.2.4.1
   Coenzyme A + Nicotinamide adenine dinucleotide + Pyruvate → Acetyl-CoA + CO2 + Nicotinamide adenine dinucleotide - reduced  (cytosol)
   Genes: aceE [b0114] and aceF [b0115] and lpd [b0116]

26. glucose-6-phosphate isomerase, EC 5.3.1.9
   D-Fructose 6-phosphate → D-Glucose 6-phosphate  (cytosol)
   Genes: pgi [b4025]

27. glucose-6-phosphate phosphatase, EC 3.1.3.9
   D-Glucose 6-phosphate + H2O → D-Glucose + Phosphate  (cytosol)
   Genes: ybiV [b0822]

28. hexokinase (D-glucose:ATP), EC 2.7.1.1
   ATP + D-Glucose → ADP + D-Glucose 6-phosphate + H+  (cytosol)
   Genes: glk [b2388]

29. glucose-6-phosphate isomerase, EC 5.3.1.9
   D-Glucose 6-phosphate → D-Fructose 6-phosphate  (cytosol)
   Genes: pgi [b4025]